Pentose and glucuronate interconversions in Cupriavidus basilensis
Subsystem of KBase model GCF_000832305.1, a genome-scale metabolic model of Cupriavidus basilensis. It holds 6 reactions and 10 genes.
The model file names no subsystems; reactions are grouped by the subsystem or pathway that their identifiers have in BiGG, VMH, KEGG or MetaCyc, so a group may be only a fragment of its pathway.

- NAD + Xylose ⇌ NADH + H+ + D-Xylonolactone in the cytosol. D-xylose:NAD+ 1-oxidoreductase (EC 1.1.1.121, 1.1.1.175), encoded by RR42_RS30145.
- H2O + D-Xylonolactone → H+ + D-Xylonate in the cytosol. D-Xylonolactone lactonohydrolase (EC 3.1.1.68), encoded by RR42_RS30140.
- UTP + Glucose-1-phosphate ⇌ PPi + UDP-glucose in the cytosol. UTP:alpha-D-glucose-1-phosphate uridylyltransferase (EC 2.7.7.9), encoded by RR42_RS15100.
- H2O + NADP + 2,5-Dioxopentanoate → NADPH + 2-Oxoglutarate + 2 H+ in the cytosol. 2,5-dioxopentanoate:NADP+ 5-oxidoreductase (EC 1.2.1.26, 1.2.1.3), encoded by RR42_RS04830 and RR42_RS23090.
- D-Altronate → H2O + 2-keto-3-deoxygluconate in the cytosol. D-altronate hydro-lyase (2-dehydro-3-deoxy-D-gluconate-forming) (EC 4.2.1.7), encoded by RR42_RS26650 and RR42_RS00275 and RR42_RS02240 and RR42_RS34975.
- NAD + D-Mannonate ⇌ NADH + H+ + D-Fructuronate in the cytosol. D-Mannonate:NAD+ 5-oxidoreductase (EC 1.1.1.57), encoded by RR42_RS34965.